Cofactor and Prosthetic Group Biosynthesis in an organism or community that the file does not name
Subsystem of SRR9220518.asm1 (Gibbons-Lab/2021_microbiome_course_data), a genome-scale metabolic model of an organism or community that the file does not name. It holds 98 reactions and 68 genes.
The model file names no subsystems; reactions are grouped by the subsystem or pathway that their identifiers have in BiGG, VMH, KEGG or MetaCyc, so a group may be only a fragment of its pathway.

- Chorismate + L-Glutamine -> 4-amino-4-deoxychorismate + L-Glutamate in the cytosol. 4-amino-4-deoxychorismate synthase (EC 2.6.1.85), encoded by k141_24_93 or k141_28_52 or (k141_24_93 and k141_28_52). Rhea 11672, 11673; KEGG R01716; MetaNetX MNXR95440.
- 4-amino-4-deoxychorismate -> 4-Aminobenzoate + H+ + Pyruvate in the cytosol. 4-aminobenzoate synthase (EC 4.1.3.38), encoded by k141_28_52 or k141_30_268. Rhea 16201, 16202; KEGG R05553; MetaNetX MNXR95436.
- 4-Aminobenzoate + 6-hydroxymethyl-dihydropterin pyrophosphate -> Dihydropteroate + Diphosphate in the cytosol. Dihydropteroate synthase (EC 2.5.1.15), encoded by k141_35_267. Rhea 19949, 19950; KEGG R03067; MetaNetX MNXR140085.
- ATP + Dihydropteroate + L-Glutamate -> ADP + 7,8-Dihydrofolate + H+ + Phosphate in the cytosol. Dihydrofolate synthase (EC 6.3.2.12, 6.3.2.17), encoded by k141_15_101. Rhea 23584, 23585; KEGG R02237; MetaNetX MNXR140043.
- 7,8-Dihydrofolate + H+ + NADPH <-> NADP+ + 5,6,7,8-Tetrahydrofolate in the cytosol. Dihydrofolate reductase (EC 1.5.1.3), encoded by k141_35_243 or k141_35_244 or k141_35_267. Rhea 15009, 15010; KEGG R00939; MetaNetX MNXR97401.
- Glyceraldehyde 3-phosphate + H+ + Pyruvate -> CO2 + 1-deoxy-D-xylulose 5-phosphate in the cytosol. 1-deoxy-D-xylulose 5-phosphate synthase (EC 2.2.1.7), encoded by k141_30_49. Rhea 12605, 12606; KEGG R05636; MetaNetX MNXR97831.
- 1-deoxy-D-xylulose 5-phosphate + H+ + NADPH -> 2-C-methyl-D-erythritol 4-phosphate + NADP+ in the cytosol. 1-deoxy-D-xylulose reductoisomerase (EC 1.1.1.267), encoded by k141_15_19. Rhea 13717, 13718; KEGG R05688; MetaNetX MNXR97830.
- 2-C-methyl-D-erythritol 4-phosphate + CTP + H+ -> 4-(cytidine 5'-diphospho)-2-C-methyl-D-erythritol + Diphosphate in the cytosol. 2-C-methyl-D-erythritol 4-phosphate cytidylyltransferase (EC 2.7.7.60), encoded by k141_35_114. Rhea 13429, 13430; KEGG R05633; MetaNetX MNXR96807.
- 4-(cytidine 5'-diphospho)-2-C-methyl-D-erythritol + ATP -> 2-phospho-4-(cytidine 5'-diphospho)-2-C-methyl-D-erythritol + ADP + H+ in the cytosol. 4-(cytidine 5'-diphospho)-2-C-methyl-D-erythritol kinase (EC 2.7.1.148), encoded by k141_28_6. Rhea 18437, 18438; KEGG R05634; MetaNetX MNXR96558.
- 2-phospho-4-(cytidine 5'-diphospho)-2-C-methyl-D-erythritol -> 2-C-methyl-D-erythritol 2,4-cyclodiphosphate + CMP in the cytosol. 2-C-methyl-D-erythritol 2,4-cyclodiphosphate synthase (EC 4.6.1.12), encoded by k141_30_229. Rhea 23864, 23865; KEGG R05637; MetaNetX MNXR101424.
- 2-C-methyl-D-erythritol 2,4-cyclodiphosphate + NADH -> 1-hydroxy-2-methyl-2-(E)-butenyl 4-diphosphate + H2O + NAD+ in the cytosol. 2C-methyl-D-erythritol 2,4 cyclodiphosphate dehydratase, encoded by k141_15_20. MetaNetX MNXR101448.
- 1-hydroxy-2-methyl-2-(E)-butenyl 4-diphosphate + H+ + NADH -> Dimethylallyl diphosphate + H2O + NAD+ in the cytosol. 1-hydroxy-2-methyl-2-(E)-butenyl 4-diphosphate reductase (dmpp) (EC 1.17.1.2), encoded by k141_15_107 or k141_30_234. MetaNetX MNXR97524.
- Dimethylallyl diphosphate + Isopentenyl diphosphate -> Geranyl diphosphate + Diphosphate in the cytosol. Dimethylallyltranstransferase (EC 2.5.1.1), encoded by k141_15_167. Rhea 22408, 22409; KEGG R01658; MetaNetX MNXR97512.
- Geranyl diphosphate + Isopentenyl diphosphate -> Farnesyl diphosphate + Diphosphate in the cytosol. Geranyltranstransferase (EC 2.5.1.10), encoded by k141_15_167 or k141_15_23. Rhea 19361, 19362; KEGG R02003; MetaNetX MNXR99634.
- Farnesyl diphosphate + 5 Isopentenyl diphosphate -> All-trans-Octaprenyl diphosphate + 5 Diphosphate in the cytosol. Octaprenyl pyrophosphate synthase (EC 2.5.1.90), encoded by k141_15_167. Rhea 27798, 27799; KEGG R09248; MetaNetX MNXR102153.
- 1,4-Dihydroxy-2-naphthoate + All-trans-Octaprenyl diphosphate -> 2-Demethylmenaquinone 8 + CO2 + H+ + Diphosphate in the cytosol. 1,4-dihydroxy-2-naphthoate octaprenyltransferase, encoded by k141_35_232. MetaNetX MNXR97406.
- 2-Demethylmenaquinone 8 + S-Adenosyl-L-methionine -> S-Adenosyl-L-homocysteine + H+ + Menaquinone 8 in the cytosol. S-adenosylmethione:2-demethylmenaquinone methyltransferase, no gene assigned. MetaNetX MNXR95823.
- 1,4-Dihydroxy-2-naphthoate + H+ + All-trans-Octaprenyl diphosphate -> 2-Demethylmenaquinol 8 + CO2 + Diphosphate in the cytosol. 1,4-dihydroxy-2-naphthoate octaprenyltransferase (EC 2.5.1.74), encoded by k141_35_232. Rhea 30099, 30100; MetaNetX MNXR97408.
- 4-Hydroxybenzoate + All-trans-Octaprenyl diphosphate -> 3-Octaprenyl-4-hydroxybenzoate + Diphosphate in the cytosol. Hydroxybenzoate octaprenyltransferase (EC 2.5.1.39), no gene assigned. Rhea 27782, 27783; KEGG R05615; MetaNetX MNXR100566.
- 3-Octaprenyl-4-hydroxybenzoate + H+ -> 2-Octaprenylphenol + CO2 in the cytosol. Octaprenyl-hydroxybenzoate decarboxylase (EC 4.1.1.98), no gene assigned. Rhea 27778, 27779; KEGG R04986; MetaNetX MNXR102201.
- 2-Octaprenylphenol + 0.5 O2 -> 2-Octaprenyl-6-hydroxyphenol in the cytosol. 2-Octaprenylphenol hydroxylase, encoded by k141_28_140. MetaNetX MNXR102203.
- Farnesyl diphosphate + 8 Isopentenyl diphosphate + H+ -> 8 Diphosphate + Undecaprenyl diphosphate in the cytosol. Undecaprenyl diphosphate synthase (EC 2.5.1.31), encoded by k141_15_23 or (k141_15_167 and k141_15_23). MetaNetX MNXR105043.
- 1-hydroxy-2-methyl-2-(E)-butenyl 4-diphosphate + H+ + NADH -> H2O + Isopentenyl diphosphate + NAD+ in the cytosol. 1-hydroxy-2-methyl-2-(E)-butenyl 4-diphosphate reductase (ipdp) (EC 1.17.1.2), encoded by k141_15_107 or k141_30_234. MetaNetX MNXR100874.
- ATP + L-Cysteine + 1-deoxy-D-xylulose 5-phosphate + L-Tyrosine -> 4-Hydroxy-benzyl alcohol + 4-Methyl-5-(2-phosphoethyl)-thiazole + L-Alanine + AMP + CO2 + H2O + H+ + Diphosphate in the cytosol. Thiazole phosphate synthesis, encoded by k141_28_105 or k141_28_106 or k141_30_279 or (k141_28_106 and k141_30_279) or (k141_28_105 and k141_28_107 and k141_30_279). MetaNetX MNXR104858.
- 2-Methyl-4-amino-5-hydroxymethylpyrimidine diphosphate + 4-Methyl-5-(2-phosphoethyl)-thiazole + H+ -> Diphosphate + Thiamin monophosphate in the cytosol. Thiamine-phosphate diphosphorylase (EC 2.5.1.3), encoded by k141_15_31 or k141_30_339. Rhea 22328, 22329; KEGG R03223; MetaNetX MNXR104908.
- ATP + Thiamin monophosphate -> ADP + Thiamine diphosphate in the cytosol. Thiamine-phosphate kinase (EC 2.7.4.16), no gene assigned. Rhea 15913, 15914; KEGG R00617; MetaNetX MNXR104907.
- H2O + Thiamine diphosphate -> H+ + Phosphate + Thiamin monophosphate in the cytosol. Thiamin pyrophosphatase (EC 3.6.1.-, 3.6.1.15), encoded by k141_35_72. Rhea 27998, 27999; KEGG R00615; MetaNetX MNXR104756.
- L-Alanine + Pyridoxal 5'-phosphate -> Pyridoxamine 5'-phosphate + Pyruvate in the cytosol. Alanine transaminase, encoded by k141_24_110. Rhea 30023, 30024; MetaNetX MNXR95699.
- H2O + Pyridoxamine 5'-phosphate -> Phosphate + Pyridoxamine in the cytosol. Hypothetical enyme (EC 3.1.3.74), no gene assigned. Rhea 25135, 25136; KEGG R02494; MetaNetX MNXR100763.
- ATP + Pyridoxamine -> ADP + H+ + Pyridoxamine 5'-phosphate in the cytosol. Pyridoxamine kinase (EC 2.7.1.35), encoded by k141_30_154. Rhea 25104, 25105; KEGG R02493; MetaNetX MNXR103357.
- ATP + L-Glutamate + TRNA (Glu) -> AMP + L-Glutamyl-tRNA(Glu) + Diphosphate in the cytosol. Glutamyl-tRNA synthetase (EC 6.1.1.17, 6.1.1.24), encoded by k141_35_22. KEGG R05578; MetaNetX MNXR100295.
- L-Glutamyl-tRNA(Glu) + H+ + NADPH -> L-Glutamate 1-semialdehyde + NADP+ + TRNA (Glu) in the cytosol. Glutamyl-tRNA reductase (EC 1.2.1.70), no gene assigned. KEGG R04109; MetaNetX MNXR100294.
- L-Glutamate 1-semialdehyde + H2O + NADP+ -> L-Glutamate + 2 H+ + NADPH in the cytosol. GSEALD, no gene assigned.
- Glyceraldehyde 3-phosphate + L-Glutamine + D-Ribulose 5-phosphate <-> L-Glutamate + 3 H2O + H+ + Phosphate + Pyridoxal 5'-phosphate in the cytosol. Pyridoxal 5-phosphate synthase (EC 4.3.3.6), encoded by k141_33_101 or (k141_33_101 and k141_33_102). KEGG R07456; MetaNetX MNXR103369.
- D-Alanine + Pyridoxal 5'-phosphate -> Pyridoxamine 5'-phosphate + Pyruvate in the cytosol. D-alanine transaminase, encoded by k141_24_110. Rhea 28562, 28563; KEGG R01147; MetaNetX MNXR95697.
- 5-amino-1-(5-phospho-D-ribosyl)imidazole + H2O + NAD+ -> 4-Amino-2-methyl-5-phosphomethylpyrimidine + 2 Formate + 3 H+ + NADH in the cytosol. 4-amino-2-methyl-5-phosphomethylpyrimidine synthetase, encoded by k141_30_339. MetaNetX MNXR142626.
- 4-Amino-2-methyl-5-phosphomethylpyrimidine + ATP -> 2-Methyl-4-amino-5-hydroxymethylpyrimidine diphosphate + ADP in the cytosol. Phosphomethylpyrimidine kinase (EC 2.7.4.7), encoded by k141_15_31 or k141_30_154. MetaNetX MNXR143305.
- 5-Amino-6-(5'-phosphoribosylamino)uracil + H+ + NADPH -> 5-Amino-6-(5'-phosphoribitylamino)uracil + NADP+ in the cytosol. 5-amino-6-(5-phosphoribosylamino)uracil reductase (EC 1.1.1.193), encoded by k141_35_274. Rhea 17845, 17846; KEGG R03458; MetaNetX MNXR95898.
- 5-Amino-6-(5'-phosphoribitylamino)uracil + H2O -> 4-(1-D-Ribitylamino)-5-aminouracil + Phosphate in the cytosol. Pyrimidine phosphatase (EC 3.1.3.-, 3.1.3.104), encoded by k141_15_196. Rhea 25197, 25198; KEGG R07280; MetaNetX MNXR96145.
- 4-(1-D-Ribitylamino)-5-aminouracil + 3,4-dihydroxy-2-butanone 4-phosphate -> 6,7-Dimethyl-8-(1-D-ribityl)lumazine + 2 H2O + Phosphate in the cytosol. Riboflavin synthase (EC 2.5.1.78, 2.5.1.9), no gene assigned. KEGG R04457; MetaNetX MNXR97501.
- 2 6,7-Dimethyl-8-(1-D-ribityl)lumazine -> 4-(1-D-Ribitylamino)-5-aminouracil + Riboflavin C17H20N4O6 in the cytosol. Riboflavin synthase (EC 2.5.1.9), no gene assigned. Rhea 20772, 20773; KEGG R00066; MetaNetX MNXR103430.
- ATP + Riboflavin C17H20N4O6 -> ADP + FMN C17H19N4O9P + H+ in the cytosol. Riboflavin kinase (EC 2.7.1.26), encoded by k141_35_206. Rhea 14357, 14358; KEGG R00549; MetaNetX MNXR103429.
- ATP + FMN C17H19N4O9P + H+ -> FAD + Diphosphate in the cytosol. FMN adenylyltransferase (EC 2.7.7.2), encoded by k141_35_206. Rhea 17237, 17238; KEGG R00161; MetaNetX MNXR95501.
- D-Ribulose 5-phosphate -> 3,4-dihydroxy-2-butanone 4-phosphate + Formate in the cytosol. 3,4-Dihydroxy-2-butanone-4-phosphate synthase (EC 4.1.99.12), no gene assigned. KEGG R07281; MetaNetX MNXR97178.
- D-Erythrose 4-phosphate + H2O + NAD+ <-> 4-Phospho-D-erythronate + 2 H+ + NADH in the cytosol. Erythrose 4-phosphate dehydrogenase (EC 1.2.1.72), encoded by k141_15_109. Rhea 12056, 12057; KEGG R01825; MetaNetX MNXR97842.
- 4-Phospho-D-erythronate + NAD+ <-> H+ + NADH + 2-Oxo-3-hydroxy-4-phosphobutanoate in the cytosol. Erythronate 4-phosphate (4per) dehydrogenase (EC 1.1.1.290), encoded by k141_15_77 or k141_35_158. Rhea 18829, 18830; KEGG R04210; MetaNetX MNXR102495.
- Reduced ferredoxin + H+ + NADP+ -> Oxidized ferredoxin + NADPH in the cytosol. R01195, encoded by k141_28_69.
- ATP + GDP -> AMP + H+ + Guanosine 3',5'-bis(diphosphate) in the cytosol. GDP diphosphokinase (EC 2.7.6.5), encoded by k141_15_150 or k141_15_181. Rhea 28098, 28099; MetaNetX MNXR100088.
- H2O + Guanosine 3',5'-bis(diphosphate) -> GDP + Diphosphate in the cytosol. Guanosine-3',5'-bis(diphosphate) 3'-diphosphatase (EC 3.1.7.2), encoded by k141_15_150 or k141_15_181. Rhea 14253, 14254; KEGG R00336; MetaNetX MNXR103109.
- Oxidized glutathione + H+ + NADPH <-> 2 Reduced glutathione + NADP+ in the cytosol. Glutathione oxidoreductase (EC 1.8.1.7), no gene assigned. Rhea 11740, 11741; KEGG R00115; MetaNetX MNXR100098.
- Reduced glutathione + H2O -> Cys Gly + L-Glutamate in the periplasm. Glutathione hydralase (periplasmic) (EC 3.4.19.13), no gene assigned. Rhea 28807, 28808; KEGG R00494; MetaNetX MNXR100136.
- GTP + H2O -> 2-Amino-4-hydroxy-6-(erythro-1,2,3-trihydroxypropyl)dihydropteridine triphosphate + Formate + H+ in the cytosol. GTP cyclohydrolase I (EC 3.5.4.16), encoded by k141_35_266. Rhea 17473, 17474; KEGG R00424; MetaNetX MNXR100453.
- 2-Amino-4-hydroxy-6-(erythro-1,2,3-trihydroxypropyl)dihydropteridine triphosphate + H2O -> Dihydroneopterin monophosphate + H+ + Diphosphate in the cytosol. Dihydroneopterin triphosphate pyrophosphatase (EC 3.6.1.67), encoded by k141_10_3 or k141_14_79 or k141_30_19. Rhea 25302, 25303; KEGG R04638; MetaNetX MNXR97680.
- Dihydroneopterin monophosphate + H2O -> Dihydroneopterin + Phosphate in the cytosol. Dihydroneopterin monophosphate dephosphorylase (EC 3.6.1.-), encoded by k141_10_3 or k141_14_79 or k141_16_17 or k141_30_19. Rhea 25306, 25307; KEGG R04621; MetaNetX MNXR126238.
- Dihydroneopterin <-> 6-hydroxymethyl dihydropterin + Glycolaldehyde in the cytosol. Dihydroneopterin aldolase reversible (EC 4.1.2.25), encoded by k141_35_268. Rhea 10540, 10541; KEGG R03504; MetaNetX MNXR125603.
- 6-hydroxymethyl dihydropterin + ATP -> 6-hydroxymethyl-dihydropterin pyrophosphate + AMP + H+ in the cytosol. 6-hydroxymethyl-dihydropterin pyrophosphokinase (EC 2.7.6.3), encoded by k141_35_267 or k141_35_268. Rhea 11412, 11413; KEGG R03503; MetaNetX MNXR100694.
- ATP + GTP -> AMP + Guanosine 3'-diphosphate 5'-triphosphate + H+ in the cytosol. GTP diphosphokinase (EC 2.7.6.5), encoded by k141_15_150 or k141_15_181. Rhea 22088, 22089; KEGG R00429; MetaNetX MNXR100457.
- Guanosine 3'-diphosphate 5'-triphosphate + H2O -> GTP + Diphosphate in the cytosol. Guanosine 3'-diphosphate 5'-triphosphate 3'-diphosphatase (EC 3.1.7.2), encoded by k141_15_181. Rhea 33055, 33056; MetaNetX MNXR100094.
- Guanosine 3'-diphosphate 5'-triphosphate + H2O -> H+ + Phosphate + Guanosine 3',5'-bis(diphosphate) in the cytosol. Guanosine-5'-triphosphate,3'-diphosphate diphosphatase (EC 3.6.1.11, 3.6.1.40), encoded by k141_12_9 or k141_30_207. Rhea 13073, 13074; KEGG R03409; MetaNetX MNXR100099.
- 4-Methyl-5-(2-hydroxyethyl)-thiazole + ATP -> 4-Methyl-5-(2-phosphoethyl)-thiazole + ADP + H+ in the cytosol. Hydroxyethylthiazole kinase (EC 2.7.1.50), encoded by k141_15_33. Rhea 24212, 24213; KEGG R04448; MetaNetX MNXR100611.
- 4-Amino-5-hydroxymethyl-2-methylpyrimidine + ATP -> 4-Amino-2-methyl-5-phosphomethylpyrimidine + ADP + H+ in the cytosol. Hydroxymethylpyrimidine kinase (ATP) (EC 2.7.1.49), encoded by k141_15_31. MetaNetX MNXR143164.
- Lipoyl-AMP -> AMP + Lipoate (protein bound) in the cytosol. Lipoyl-adenylate protein ligase, encoded by k141_14_50. MetaNetX MNXR101080.
- ATP + L-Threonine -> ADP + H+ + L-Threonine O-3-phosphate in the cytosol. L threonine kinase (EC 2.7.1.177), encoded by k141_28_53. Rhea 33707, 33708; KEGG R06531; MetaNetX MNXR101251.
- H2O + NAD+ -> AMP + 2 H+ + NMN in the cytosol. NAD diphosphatase (EC 3.6.1.22, 3.6.1.9), encoded by k141_14_44 or k141_24_171. Rhea 11800, 11801; KEGG R00103; MetaNetX MNXR101861.
- ATP + H+ + NMN -> NAD+ + Diphosphate in the cytosol. Nicotinamide-nucleotide adenylyltransferase (EC 2.7.7.1, 2.7.7.18), encoded by k141_24_107. Rhea 21360, 21361; KEGG R00137; MetaNetX MNXR95841.
- ATP + NAD+ -> ADP + H+ + NADP+ in the cytosol. NAD kinase (EC 2.7.1.23), encoded by k141_24_131. Rhea 18629, 18630; KEGG R00104; MetaNetX MNXR101882.
- ATP + Deamino-NAD+ + Ammonium -> AMP + H+ + NAD+ + Diphosphate in the cytosol. NAD synthase (nh3) (EC 6.3.1.5, 6.3.5.1), encoded by k141_15_198. Rhea 21188, 21189; KEGG R00189; MetaNetX MNXR101897.
- H2O + Nicotinamide -> Nicotinate + Ammonium in the cytosol. Nicotinamidase (EC 3.5.1.19), encoded by k141_24_26. Rhea 14545, 14546; KEGG R01268; MetaNetX MNXR101977.
- ATP + H2O + Nicotinate + 5-Phospho-alpha-D-ribose 1-diphosphate -> ADP + Nicotinate D-ribonucleotide + Phosphate + Diphosphate in the cytosol. Nicotinic acid mononucleotide pyrophosphorylase (EC 6.3.4.21), encoded by k141_35_74. Rhea 36163, 36164; KEGG R01724; MetaNetX MNXR101909.
- O-Succinylbenzoyl-CoA -> CoA + 1,4-Dihydroxy-2-naphthoate in the cytosol. Naphthoate synthase (EC 4.1.3.36), no gene assigned. Rhea 15525, 15526; KEGG R04150; MetaNetX MNXR102012.
- Dihydroxyacetone phosphate + L-Glutamine + D-Ribulose 5-phosphate -> L-Glutamate + 3 H2O + H+ + Phosphate + Pyridoxal 5'-phosphate in the cytosol. PDBL_3, encoded by k141_33_101 and k141_33_102.
- Dihydroxyacetone phosphate + L-Glutamine + Alpha-D-Ribose 5-phosphate -> L-Glutamate + 3 H2O + H+ + Phosphate + Pyridoxal 5'-phosphate in the cytosol. PDBL_4, encoded by k141_33_101 and k141_33_102.
- 2 5-Amino-4-oxopentanoate -> 2 H2O + H+ + Porphobilinogen in the cytosol. Porphobilinogen synthase (EC 4.2.1.24), no gene assigned. Rhea 24064, 24065; KEGG R00036; MetaNetX MNXR103095.
- H2O + 4 Porphobilinogen -> Hydroxymethylbilane + 4 Ammonium in the cytosol. Hydroxymethylbilane synthase (EC 2.5.1.61, 4.3.1.8), no gene assigned. Rhea 13185, 13186; KEGG R00084; MetaNetX MNXR100658.
- Hydroxymethylbilane -> H2O + Uroporphyrinogen III in the cytosol. Uroporphyrinogen-III synthase (EC 4.2.1.75), no gene assigned. Rhea 18965, 18966; KEGG R03165; MetaNetX MNXR105139.
- 4 H+ + Uroporphyrinogen III -> 4 CO2 + Coproporphyrinogen III in the cytosol. Uroporphyrinogen decarboxylase (uroporphyrinogen III) (EC 4.1.1.37), no gene assigned. Rhea 19865, 19866; KEGG R03197; MetaNetX MNXR105140.
- Coproporphyrinogen III + 2 H+ + O2 -> 2 CO2 + 2 H2O + Protoporphyrinogen IX in the cytosol. Coproporphyrinogen oxidase (O2 required) (EC 1.3.3.3), encoded by k141_30_316. Rhea 18257, 18258; KEGG R03220; MetaNetX MNXR96880.
- 1.5 O2 + Protoporphyrinogen IX -> 3 H2O + Protoporphyrin in the cytosol. Protoporphyrinogen oxidase (aerobic) (EC 1.3.3.4), no gene assigned. MetaNetX MNXR103128.
- Fe2+ + Protoporphyrin -> 2 H+ + Protoheme in the cytosol. Ferrochelatase (EC 4.99.1.1), no gene assigned. Rhea 22584, 22585; KEGG R00310; MetaNetX MNXR99471.
- 2 S-Adenosyl-L-methionine + Coproporphyrinogen III -> 2 CO2 + 2 5'-Deoxyadenosine + 2 L-Methionine + Protoporphyrinogen IX in the cytosol. Oxygen Independent coproporphyrinogen-III oxidase (EC 1.3.98.3, 1.3.99.22), encoded by k141_30_316. Rhea 15425, 15426; KEGG R06895; MetaNetX MNXR96881.
- 5'-Deoxyadenosine + H2O -> 5'-deoxyribose + Adenine in the cytosol. 5'-deoxyadenosine nuclosidase, no gene assigned. Rhea 29859, 29860; MetaNetX MNXR95069.
- ATP + Pyridoxine -> ADP + H+ + Pyridoxine 5'-phosphate in the cytosol. Pyridoxine kinase (EC 2.7.1.35), encoded by k141_30_154. Rhea 25108, 25109; KEGG R01909; MetaNetX MNXR103362.
- NAD+ + Pyridoxine 5'-phosphate -> H+ + NADH + Pyridoxal 5'-phosphate in the cytosol. Pyridoxine 5'-phosphate oxidase (anaerboic, no gene assigned. MetaNetX MNXR102437.
- S-Adenosyl-L-methionine + NADPH + L-Tyrosine -> P-Cresol + 5'-Deoxyadenosine + Dehydroglycine + H+ + L-Methionine + NADP+ in the cytosol. Tyrosine lyase (EC 4.1.99.19), encoded by k141_28_105. Rhea 26361, 26362; MetaNetX MNXR104993.
- L-Aspartate + H+ -> Beta-Alanine + CO2 in the cytosol. Aspartate 1-decarboxylase (EC 4.1.1.11, 4.1.1.15), no gene assigned. Rhea 19497, 19498; KEGG R00489; MetaNetX MNXR96077.
- Beta-Alanine + ATP + (R)-Pantoate -> AMP + H+ + (R)-Pantothenate + Diphosphate in the cytosol. Pantothenate synthase (EC 6.3.2.1), encoded by k141_24_67. Rhea 10912, 10913; KEGG R02473; MetaNetX MNXR102345.
- ATP + (R)-Pantothenate -> D-4'-Phosphopantothenate + ADP + H+ in the cytosol. Pantothenate kinase (EC 2.7.1.33), encoded by k141_30_9. Rhea 16373, 16374; KEGG R03018; MetaNetX MNXR103050.
- D-4'-Phosphopantothenate + CTP + L-Cysteine -> N-((R)-4-Phosphopantothenoyl)-L-cysteine + CMP + H+ + Diphosphate in the cytosol. Phosphopantothenate-cysteine ligase (EC 6.3.2.5), encoded by k141_30_10. Rhea 19397, 19398; KEGG R04231; MetaNetX MNXR103119.
- N-((R)-4-Phosphopantothenoyl)-L-cysteine + H+ -> CO2 + Pantetheine 4'-phosphate in the cytosol. Phosphopantothenoylcysteine decarboxylase (EC 4.1.1.36), encoded by k141_30_10. Rhea 16793, 16794; KEGG R03269; MetaNetX MNXR103098.
- ATP + H+ + Pantetheine 4'-phosphate -> Dephospho-CoA + Diphosphate in the cytosol. Pantetheine-phosphate adenylyltransferase (EC 2.7.7.3), encoded by k141_30_235 or k141_35_68. Rhea 19801, 19802; KEGG R03035; MetaNetX MNXR95892.
- ATP + Dephospho-CoA -> ADP + CoA + H+ in the cytosol. Dephospho-CoA kinase (EC 2.7.1.24), encoded by k141_30_235. Rhea 18245, 18246; KEGG R00130; MetaNetX MNXR97762.
- L-Aspartate + Fumarate -> H+ + Iminoaspartate + Succinate in the cytosol. L-aspartate oxidase (EC 1.5.99), no gene assigned. Rhea 30043, 30044; MetaNetX MNXR96093.
- Dihydroxyacetone phosphate + Iminoaspartate -> 2 H2O + Phosphate + Quinolinate in the cytosol. Quinolinate synthase (EC 2.5.1.72), no gene assigned. Rhea 25888, 25889; KEGG R04292; MetaNetX MNXR103400.
- 2 H+ + 5-Phospho-alpha-D-ribose 1-diphosphate + Quinolinate -> CO2 + Nicotinate D-ribonucleotide + Diphosphate in the cytosol. Nicotinate-nucleotide diphosphorylase (carboxylating) (EC 2.4.2.19), no gene assigned. Rhea 12733, 12734; KEGG R03348; MetaNetX MNXR101980.
- 3-Methyl-2-oxobutanoate + H2O + 5,10-Methylenetetrahydrofolate -> 2-Dehydropantoate + 5,6,7,8-Tetrahydrofolate in the cytosol. 3-methyl-2-oxobutanoate hydroxymethyltransferase (EC 2.1.2.11), no gene assigned. Rhea 11824, 11825; KEGG R01226; MetaNetX MNXR101702.
- 2-Dehydropantoate + H+ + NADPH -> NADP+ + (R)-Pantoate in the cytosol. 2-dehydropantoate 2-reductase (EC 1.1.1.169), encoded by k141_28_90 or k141_28_91 or k141_30_35. Rhea 16233, 16234; KEGG R02472; MetaNetX MNXR97779.
- 4-Hydroxy-L-threonine + ATP -> ADP + H+ + O-Phospho-4-hydroxy-L-threonine in the cytosol. 4-Hydroxy-L-threonine kinase (EC 2.7.1), no gene assigned. Rhea 28787, 28788; MetaNetX MNXR95023.
- H2O + O-Phospho-4-hydroxy-L-threonine -> 4-Hydroxy-L-threonine + Phosphate in the cytosol. 4-Hydroxy-L-threonine synthase (EC 4.2.3.1), encoded by k141_24_111. Rhea 30659, 30660; KEGG R05086; MetaNetX MNXR95024.

Genes: k141_24_111, k141_28_52, k141_30_268, k141_24_93, k141_24_110, k141_30_339, k141_35_274, k141_28_6, k141_30_316, k141_35_243, k141_35_244, k141_35_267, k141_15_101, k141_35_232, k141_35_268, k141_15_167, k141_15_107, k141_30_234, k141_10_3, k141_14_79, k141_16_17, k141_30_19, k141_30_235, k141_28_90, k141_28_91, k141_30_35, k141_15_19, k141_30_49, k141_15_109, k141_35_206, k141_28_69, k141_15_150, k141_15_181, k141_35_22, k141_15_23, k141_35_266, k141_12_9, k141_30_207, k141_15_33, k141_15_31, k141_14_50, k141_28_53, k141_15_20, k141_30_229, k141_35_114, k141_14_44, k141_24_171, k141_24_131, k141_15_198, k141_35_74, k141_24_107, k141_24_26, k141_28_140, k141_24_67, k141_33_101, k141_33_102, k141_15_77, k141_35_158, k141_15_196, k141_30_154, k141_30_9, k141_30_10, k141_35_68, k141_35_72, k141_28_105, k141_28_106, k141_30_279, k141_28_107